Carbon metabolism - Brucella melitensis bv. 1 16M
KEGG pathway bmel01200
Organism: Brucella melitensis bv. 1 16M (Prokaryotes > Bacteria > Alphaproteobacteria > Brucella)
Derived from the reference map by orthology, which does not show that the pathway is active here.
Class: Pathway map

Pentose phosphate pathway (Pentose phosphate cycle) (module M00004, complete in this genome)
(1) beta-D-Glucose 6-phosphate => D-Glucono-1,5-lactone 6-phosphate. beta-D-Glucose 6-phosphate + NADP+ <=> D-Glucono-1,5-lactone 6-phosphate + NADPH + H+ (R02736, EC 1.1.1.363, 1.1.1.49). Catalysed by glucose-6-phosphate 1-dehydrogenase: zwf (DK63_2730). Alternatively: beta-D-Glucose 6-phosphate + NAD+ <=> D-Glucono-1,5-lactone 6-phosphate + NADH + H+ (R10907, EC 1.1.1.363). Catalysed by glucose-6-phosphate 1-dehydrogenase: zwf.
(2) D-Glucono-1,5-lactone 6-phosphate => 6-Phospho-D-gluconate. D-Glucono-1,5-lactone 6-phosphate + H2O <=> 6-Phospho-D-gluconate (R02035, EC 3.1.1.31). Catalysed by 6-phosphogluconolactonase: pgl (DK63_2731).
(3) 6-Phospho-D-gluconate => D-Ribulose 5-phosphate. 6-Phospho-D-gluconate + NADP+ <=> D-Ribulose 5-phosphate + CO2 + NADPH + H+ (R01528, EC 1.1.1.44). Catalysed by 6-phosphogluconate dehydrogenase: gnd (DK63_2132). Alternatively: 6-Phospho-D-gluconate + NAD+ <=> D-Ribulose 5-phosphate + CO2 + NADH + H+ (R10221, EC 1.1.1.343). Catalysed by 6-phosphogluconate dehydrogenase: gnd.
(4) D-Ribulose 5-phosphate <=> D-Xylulose 5-phosphate (R01529, EC 5.1.3.1). Catalysed by ribulose-phosphate 3-epimerase: rpe (DK63_298).
(5) From the product of step 3: D-Ribulose 5-phosphate <=> D-Ribose 5-phosphate. D-Ribose 5-phosphate <=> D-Ribulose 5-phosphate (R01056, EC 5.3.1.6). Catalysed by ribose 5-phosphate isomerase A: rpiA (DK63_447).
(6) D-Ribose 5-phosphate + D-Xylulose 5-phosphate <=> Sedoheptulose 7-phosphate + D-Glyceraldehyde 3-phosphate. Sedoheptulose 7-phosphate + D-Glyceraldehyde 3-phosphate <=> D-Ribose 5-phosphate + D-Xylulose 5-phosphate (R01641, EC 2.2.1.1). Catalysed by transketolase: tkt (DK63_1122).
(7) Sedoheptulose 7-phosphate + D-Glyceraldehyde 3-phosphate <=> D-Erythrose 4-phosphate + D-Fructose 6-phosphate (R08575, EC 2.2.1.2). Catalysed by transaldolase: fsa (DK63_1187).
(8) D-Erythrose 4-phosphate + D-Xylulose 5-phosphate <=> D-Fructose 6-phosphate + D-Glyceraldehyde 3-phosphate. D-Fructose 6-phosphate + D-Glyceraldehyde 3-phosphate <=> D-Erythrose 4-phosphate + D-Xylulose 5-phosphate (R01067, EC 2.2.1.1). Catalysed by transketolase: tkt.
(9) D-Fructose 6-phosphate <=> alpha-D-Glucose 6-phosphate. alpha-D-Glucose 6-phosphate <=> D-Fructose 6-phosphate (R13199, EC 5.3.1.9). Catalysed by glucose-6-phosphate isomerase: DK63_1855.
(10) alpha-D-Glucose 6-phosphate <=> beta-D-Glucose 6-phosphate (R02739, EC 5.3.1.9). Catalysed by glucose-6-phosphate isomerase: DK63_1855.

Citrate cycle (TCA cycle, Krebs cycle) (module M00009, complete in this genome)
(1) Acetyl-CoA + Oxaloacetate <=> Citrate. Citrate + CoA <=> Acetyl-CoA + H2O + Oxaloacetate (R00351, EC 2.3.3.1). Catalysed by citrate synthase: gltA (DK63_584).
(2) Citrate => Isocitrate. Citrate <=> cis-Aconitate + H2O (R01325, EC 4.2.1.3). Catalysed by aconitate hydratase: acnA (DK63_1635). Then: Isocitrate <=> cis-Aconitate + H2O (R01900, EC 4.2.1.3). Catalysed by aconitate hydratase: acnA. Alternatively: Citrate <=> Isocitrate (R01324, EC 4.2.1.3). Catalysed by aconitate hydratase: acnA.
(3) Isocitrate => 2-Oxoglutarate. Isocitrate + NADP+ <=> Oxalosuccinate + NADPH + H+ (R01899, EC 1.1.1.42). Catalysed by isocitrate dehydrogenase: DK63_632. Then: Oxalosuccinate <=> 2-Oxoglutarate + CO2 (R00268, EC 1.1.1.42). Catalysed by isocitrate dehydrogenase: DK63_632. Alternatively: Isocitrate + NADP+ <=> 2-Oxoglutarate + CO2 + NADPH + H+ (R00267, EC 1.1.1.42). Catalysed by isocitrate dehydrogenase: DK63_632.
(4) 2-Oxoglutarate + Enzyme N6-(lipoyl)lysine => [Dihydrolipoyllysine-residue succinyltransferase] S-succinyldihydrolipoyllysine. 2-Oxoglutarate + Thiamin diphosphate <=> 3-Carboxy-1-hydroxypropyl-ThPP + CO2 (R00621, EC 1.2.4.2). Catalysed by 2-oxoglutarate dehydrogenase E1 component: sucA (DK63_1295). Then: 3-Carboxy-1-hydroxypropyl-ThPP + Enzyme N6-(lipoyl)lysine <=> [Dihydrolipoyllysine-residue succinyltransferase] S-succinyldihydrolipoyllysine + Thiamin diphosphate (R03316, EC 1.2.4.2). Catalysed by 2-oxoglutarate dehydrogenase E1 component: sucA. Alternatively: 2-Oxoglutarate + Enzyme N6-(lipoyl)lysine <=> [Dihydrolipoyllysine-residue succinyltransferase] S-succinyldihydrolipoyllysine + CO2 (R01700, EC 1.2.4.2). Catalysed by 2-oxoglutarate dehydrogenase E1 component: sucA.
(5) [Dihydrolipoyllysine-residue succinyltransferase] S-succinyldihydrolipoyllysine => Succinyl-CoA + Enzyme N6-(dihydrolipoyl)lysine. Succinyl-CoA + Enzyme N6-(dihydrolipoyl)lysine <=> CoA + [Dihydrolipoyllysine-residue succinyltransferase] S-succinyldihydrolipoyllysine (R02570, EC 2.3.1.61). Catalysed by 2-oxoglutarate dehydrogenase E2 component (dihydrolipoamide succinyltransferase): sucB (DK63_1294).
(6) Enzyme N6-(dihydrolipoyl)lysine => Enzyme N6-(lipoyl)lysine. Enzyme N6-(dihydrolipoyl)lysine + NAD+ <=> Enzyme N6-(lipoyl)lysine + NADH + H+ (R07618, EC 1.8.1.4). Catalysed by dihydrolipoyl dehydrogenase: lpdA (DK63_1290), lpdV (DK63_2501), lpdA (DK63_563).
(7) Succinyl-CoA <=> Succinate. ATP + Succinate + CoA <=> ADP + Orthophosphate + Succinyl-CoA (R00405, EC 6.2.1.5). Catalysed by succinyl-CoA synthetase alpha subunit: sucD (DK63_1296); succinyl-CoA synthetase beta subunit: sucC (DK63_1297). Alternatively: Succinyl-CoA + Acetate <=> Acetyl-CoA + Succinate (R10343, EC 2.8.3.18). Catalysed by succinyl-CoA:acetate CoA-transferase: DK63_494.
(8) Succinate <=> Fumarate. Quinone + Succinate <=> Hydroquinone + Fumarate (R02164, EC 1.3.5.1). Catalysed by succinate dehydrogenase flavoprotein subunit: sdhA (DK63_1274); succinate dehydrogenase iron-sulfur subunit: DK63_1273; succinate dehydrogenase cytochrome b subunit: sdhC (DK63_1276); succinate dehydrogenase membrane anchor subunit: sdhD (DK63_1275).
(9) Fumarate <=> (S)-Malate. (S)-Malate <=> Fumarate + H2O (R01082, EC 4.2.1.2). Catalysed by fumarate hydratase, class I: DK63_399; fumarate hydratase, class II: fumC (DK63_2207).
(10) (S)-Malate <=> Oxaloacetate. (S)-Malate + NAD+ <=> Oxaloacetate + NADH + H+ (R00342, EC 1.1.1.37). Catalysed by malate dehydrogenase: mdh (DK63_1298).

Glycolysis, core module involving three-carbon compounds (module M00002, complete in this genome)
(1) Glycerone phosphate <=> D-Glyceraldehyde 3-phosphate. D-Glyceraldehyde 3-phosphate <=> Glycerone phosphate (R01015, EC 5.3.1.1). Catalysed by triosephosphate isomerase (TIM): tpiA (DK63_574).
(2) D-Glyceraldehyde 3-phosphate <=> 3-Phospho-D-glyceroyl phosphate. D-Glyceraldehyde 3-phosphate + Orthophosphate + NAD+ <=> 3-Phospho-D-glyceroyl phosphate + NADH + H+ (R01061, EC 1.2.1.12). Catalysed by glyceraldehyde 3-phosphate dehydrogenase (phosphorylating): gap (DK63_1123).
(3) 3-Phospho-D-glyceroyl phosphate <=> 3-Phospho-D-glycerate. ATP + 3-Phospho-D-glycerate <=> ADP + 3-Phospho-D-glyceroyl phosphate (R01512, EC 2.7.2.3). Catalysed by phosphoglycerate kinase: DK63_1124.
(4) 3-Phospho-D-glycerate <=> 2-Phospho-D-glycerate. 2-Phospho-D-glycerate <=> 3-Phospho-D-glycerate (R01518, EC 5.4.2.11). Catalysed by 2,3-bisphosphoglycerate-dependent phosphoglycerate mutase: gpm1 (DK63_2993).
(5) 2-Phospho-D-glycerate <=> Phosphoenolpyruvate. 2-Phospho-D-glycerate <=> Phosphoenolpyruvate + H2O (R00658, EC 4.2.1.11). Catalysed by enolase 1/2/3: eno (DK63_569).
(6) Phosphoenolpyruvate => Pyruvate. ATP + Pyruvate <=> ADP + Phosphoenolpyruvate (R00200, EC 2.7.1.40). Catalysed by pyruvate kinase: pyk (DK63_1141).

Glyoxylate cycle (module M00012, complete in this genome)
(1) Acetyl-CoA + Oxaloacetate <=> Citrate. Reaction R00351 (gltA), as in step 1 of module M00009.
(2) Citrate => cis-Aconitate. Reaction R01325 (acnA), as in step 2 of module M00009.
(3) cis-Aconitate => Isocitrate. Reaction R01900 (acnA), as in step 2 of module M00009.
(4) Isocitrate => Glyoxylate. Isocitrate <=> Succinate + Glyoxylate (R00479, EC 4.1.3.1). Catalysed by isocitrate/methylisocitrate lyase: aceA (DK63_1014).
(5) Acetyl-CoA + Glyoxylate <=> (S)-Malate. (S)-Malate + CoA <=> Acetyl-CoA + H2O + Glyoxylate (R00472, EC 2.3.3.9). Catalysed by malate synthase: glcB (DK63_1050).
(6) (S)-Malate <=> Oxaloacetate. Reaction R00342 (mdh), as in step 10 of module M00009.

Entner-Doudoroff pathway, glucose-6P => glyceraldehyde-3P + pyruvate (module M00008, complete in this genome)
(1) beta-D-Glucose 6-phosphate => D-Glucono-1,5-lactone 6-phosphate. Reaction R02736 (zwf), as in step 1 of module M00004.
(2) D-Glucono-1,5-lactone 6-phosphate => 6-Phospho-D-gluconate. Reaction R02035 (pgl), as in step 2 of module M00004.
(3) 6-Phospho-D-gluconate => 2-Dehydro-3-deoxy-6-phospho-D-gluconate. 6-Phospho-D-gluconate <=> 2-Dehydro-3-deoxy-6-phospho-D-gluconate + H2O (R02036, EC 4.2.1.12). Catalysed by phosphogluconate dehydratase: edd (DK63_2732).
(4) 2-Dehydro-3-deoxy-6-phospho-D-gluconate <=> D-Glyceraldehyde 3-phosphate + Pyruvate (R05605, EC 4.1.2.14). Catalysed by 2-dehydro-3-deoxyphosphogluconate aldolase / (4S)-4-hydroxy-2-oxoglutarate aldolase: eda (DK63_2109).

Glycine cleavage system (module M00621, complete in this genome)
(1) Glycine + Lipoylprotein <=> [Protein]-S8-aminomethyldihydrolipoyllysine + CO2 (R03425, EC 1.4.4.2). Catalysed by glycine cleavage system P protein (glycine dehydrogenase): gcvP (DK63_2685).
(2) [Protein]-S8-aminomethyldihydrolipoyllysine + Tetrahydrofolate <=> Dihydrolipoylprotein + 5,10-Methylenetetrahydrofolate + Ammonia (R04125, EC 2.1.2.10). Catalysed by glycine cleavage system T protein (aminomethyltransferase): gcvT (DK63_2687).
(3) Dihydrolipoylprotein => Lipoylprotein. Dihydrolipoylprotein + NAD+ <=> Lipoylprotein + NADH + H+ (R03815, EC 1.8.1.4). Catalysed by dihydrolipoyl dehydrogenase: lpdA, lpdV.
(4) From the substrate of step 2: Glycine + Tetrahydrofolate => Ammonia + 5,10-Methylenetetrahydrofolate. Glycine + Tetrahydrofolate + NAD+ <=> 5,10-Methylenetetrahydrofolate + Ammonia + CO2 + NADH + H+ (R01221, EC 1.4.1.27). Catalysed by glycine cleavage system P protein (glycine dehydrogenase): gcvP; dihydrolipoyl dehydrogenase: lpdA, lpdV; glycine cleavage system T protein (aminomethyltransferase): gcvT; glycine cleavage system H protein: gcvH (DK63_2686).

Serine biosynthesis, glycerate-3P => serine (module M00020, complete in this genome)
(1) 3-Phospho-D-glycerate => 3-Phosphonooxypyruvate. 3-Phospho-D-glycerate + NAD+ <=> 3-Phosphonooxypyruvate + NADH + H+ (R01513, EC 1.1.1.95). Catalysed by D-3-phosphoglycerate dehydrogenase / 2-oxoglutarate reductase: serA (DK63_1085), DK63_2435.
(2) 3-Phosphonooxypyruvate => O-Phospho-L-serine. O-Phospho-L-serine + 2-Oxoglutarate <=> 3-Phosphonooxypyruvate + L-Glutamate (R04173, EC 2.6.1.52). Catalysed by phosphoserine aminotransferase: DK63_1086.
(3) O-Phospho-L-serine => L-Serine. O-Phospho-L-serine + H2O <=> L-Serine + Orthophosphate (R00582, EC 3.1.3.3). Catalysed by phosphoserine phosphatase: serB (DK63_810).

Propanoyl-CoA metabolism, propanoyl-CoA => succinyl-CoA (module M00741, complete in this genome)
(1) Propanoyl-CoA => (S)-Methylmalonyl-CoA. ATP + Propanoyl-CoA + HCO3- <=> ADP + Orthophosphate + (S)-Methylmalonyl-CoA (R01859, EC 6.4.1.3). Catalysed by propionyl-CoA carboxylase alpha subunit: pccA (DK63_623); propionyl-CoA carboxylase beta subunit: pccB (DK63_622).
(2) (S)-Methylmalonyl-CoA => (R)-Methylmalonyl-CoA. (R)-Methylmalonyl-CoA <=> (S)-Methylmalonyl-CoA (R02765, EC 5.1.99.1). Catalysed by methylmalonyl-CoA/ethylmalonyl-CoA epimerase: mce (DK63_271).
(3) (R)-Methylmalonyl-CoA <=> Succinyl-CoA (R00833, EC 5.4.99.2). Catalysed by methylmalonyl-CoA mutase: DK63_624.

Cysteine biosynthesis, serine => cysteine (module M00021, complete in this genome)
(1) L-Serine => O-Acetyl-L-serine. L-Serine + Acetyl-CoA <=> O-Acetyl-L-serine + CoA (R00586, EC 2.3.1.30). Catalysed by serine O-acetyltransferase: cysE (DK63_692).
(2) O-Acetyl-L-serine + Hydrogen sulfide => L-Cysteine. O-Acetyl-L-serine + Hydrogen sulfide <=> L-Cysteine + Acetate (R00897, EC 2.5.1.47). Catalysed by cysteine synthase: cysK (DK63_1333), DK63_489.

CAM (Crassulacean acid metabolism), light (module M00169, complete in this genome)
(1) (S)-Malate <=> Pyruvate + CO2. (S)-Malate + NADP+ <=> Pyruvate + CO2 + NADPH + H+ (R00216, EC 1.1.1.40). Catalysed by malate dehydrogenase (oxaloacetate-decarboxylating)(NADP+): DK63_1684, DK63_1685, dme (DK63_455).
(2) Pyruvate => Phosphoenolpyruvate. ATP + Pyruvate + Orthophosphate <=> AMP + Phosphoenolpyruvate + Diphosphate (R00206, EC 2.7.9.1). Catalysed by pyruvate, orthophosphate dikinase: ppdK (DK63_2052).

Reductive pentose phosphate cycle (Calvin cycle) (module M00165, partly present)
(1) CO2 + D-Ribulose 1,5-bisphosphate => 3-Phospho-D-glycerate. Reaction R00024. No gene is listed for this step.
(2) 3-Phospho-D-glycerate <=> 3-Phospho-D-glyceroyl phosphate. Reaction R01512 (DK63_1124), as in step 3 of module M00002.
(3) 3-Phospho-D-glyceroyl phosphate <=> D-Glyceraldehyde 3-phosphate. Reaction R01061 (gap), as in step 2 of module M00002.
(4) D-Glyceraldehyde 3-phosphate <=> Glycerone phosphate. Reaction R01015 (tpiA), as in step 1 of module M00002.
(5) D-Glyceraldehyde 3-phosphate + Glycerone phosphate <=> D-Fructose 1,6-bisphosphate. D-Fructose 1,6-bisphosphate <=> Glycerone phosphate + D-Glyceraldehyde 3-phosphate (R01068, EC 4.1.2.13). Catalysed by fructose-bisphosphate aldolase, class II: fba (DK63_2816).
(6) D-Fructose 1,6-bisphosphate => D-Fructose 6-phosphate. D-Fructose 1,6-bisphosphate + H2O <=> D-Fructose 6-phosphate + Orthophosphate (R00762, EC 3.1.3.11). Catalysed by fructose-1,6-bisphosphatase I: DK63_2817; fructose-1,6-bisphosphatase II / sedoheptulose-1,7-bisphosphatase: glpX (DK63_700).
(7) D-Fructose 6-phosphate + D-Glyceraldehyde 3-phosphate <=> D-Erythrose 4-phosphate + D-Xylulose 5-phosphate. Reaction R01067 (tkt), as in step 8 of module M00004.
(8) D-Erythrose 4-phosphate + Glycerone phosphate => Sedoheptulose 1,7-bisphosphate. Sedoheptulose 1,7-bisphosphate <=> Glycerone phosphate + D-Erythrose 4-phosphate (R01829, EC 4.1.2.13). Catalysed by fructose-bisphosphate aldolase, class II: fba.
(9) From the product of step 7: D-Erythrose 4-phosphate + D-Fructose 6-phosphate <=> Sedoheptulose 7-phosphate + D-Glyceraldehyde 3-phosphate. Reaction R08575 (fsa), as in step 7 of module M00004.
(10) From the product of step 8: Sedoheptulose 1,7-bisphosphate => Sedoheptulose 7-phosphate. Sedoheptulose 1,7-bisphosphate + H2O <=> Sedoheptulose 7-phosphate + Orthophosphate (R01845, EC 3.1.3.11, 3.1.3.37). Catalysed by fructose-1,6-bisphosphatase II / sedoheptulose-1,7-bisphosphatase: glpX.
(11) Sedoheptulose 7-phosphate + D-Glyceraldehyde 3-phosphate <=> D-Ribose 5-phosphate + D-Xylulose 5-phosphate. Reaction R01641 (tkt), as in step 6 of module M00004.
(12) D-Ribose 5-phosphate <=> D-Ribulose 5-phosphate. Reaction R01056 (rpiA), as in step 5 of module M00004.
(13) From the product of step 11: D-Xylulose 5-phosphate <=> D-Ribulose 5-phosphate. Reaction R01529 (rpe), as in step 4 of module M00004.
(14) D-Ribulose 5-phosphate => D-Ribulose 1,5-bisphosphate. Reaction R01523. No gene is listed for this step.

Further reactions
- Acetyl-CoA => Malonyl-CoA. ATP + Acetyl-CoA + HCO3- <=> ADP + Orthophosphate + Malonyl-CoA (R00742, EC 6.4.1.2). Catalysed by acetyl-CoA carboxylase, biotin carboxylase subunit: accC (DK63_351); acetyl-CoA carboxylase carboxyl transferase subunit alpha: accA (DK63_1393); acetyl-CoA carboxylase carboxyl transferase subunit beta: accD (DK63_1471); acetyl-CoA carboxylase biotin carboxyl carrier protein: accB (DK63_352).
- 3-Hydroxypropionyl-CoA => Propenoyl-CoA. 3-Hydroxypropionyl-CoA <=> Propenoyl-CoA + H2O (R03045, EC 4.2.1.17). Catalysed by 3-hydroxyacyl-CoA dehydrogenase / enoyl-CoA hydratase / 3-hydroxybutyryl-CoA epimerase: DK63_2746.
- 3-Methylfumaryl-CoA => (3S)-Citramalyl-CoA. 3-Methylfumaryl-CoA + H2O <=> (3S)-Citramalyl-CoA (R09282, EC 4.2.1.153). Catalysed by 3-methylfumaryl-CoA hydratase: DK63_2183.
- Crotonoyl-CoA <=> (S)-3-Hydroxybutanoyl-CoA. (S)-3-Hydroxybutanoyl-CoA <=> Crotonoyl-CoA + H2O (R03026, EC 4.2.1.150, 4.2.1.17). Catalysed by short-chain-enoyl-CoA hydratase: DK63_1411; 3-hydroxyacyl-CoA dehydrogenase / enoyl-CoA hydratase / 3-hydroxybutyryl-CoA epimerase: DK63_2746.
- (S)-3-Hydroxybutanoyl-CoA <=> Acetoacetyl-CoA. (S)-3-Hydroxybutanoyl-CoA + NAD+ <=> Acetoacetyl-CoA + NADH + H+ (R01975, EC 1.1.1.35). Catalysed by 3-hydroxyacyl-CoA dehydrogenase / enoyl-CoA hydratase / 3-hydroxybutyryl-CoA epimerase: DK63_2746.
- Acetoacetyl-CoA <=> Acetyl-CoA. 2 Acetyl-CoA <=> CoA + Acetoacetyl-CoA (R00238, EC 2.3.1.9). Catalysed by acetyl-CoA C-acetyltransferase: phbA (DK63_1158), DK63_2430, DK63_2747.
- (2S)-Ethylmalonyl-CoA <=> (2R)-Ethylmalonyl-CoA (R09979, EC 5.1.99.1). Catalysed by methylmalonyl-CoA/ethylmalonyl-CoA epimerase: mce.
- Pyruvate => Oxaloacetate. ATP + Pyruvate + HCO3- <=> ADP + Orthophosphate + Oxaloacetate (R00344, EC 6.4.1.1). Catalysed by pyruvate carboxylase: pyc (DK63_1166).
- alpha-D-Glucose => alpha-D-Glucose 6-phosphate. ATP + alpha-D-Glucose <=> ADP + alpha-D-Glucose 6-phosphate (R01786, EC 2.7.1.2). Catalysed by glucokinase: glk (DK63_2990).
- Hydrogen peroxide => Oxygen. 2 Hydrogen peroxide <=> Oxygen + 2 H2O (R00009, EC 1.11.1.6). Catalysed by catalase: katA (DK63_2355).
- Glycine => L-Serine. 5,10-Methylenetetrahydrofolate + Glycine + H2O <=> Tetrahydrofolate + L-Serine (R00945, EC 2.1.2.1). Catalysed by glycine hydroxymethyltransferase: DK63_218.
- D-Glycerate => 2-Phospho-D-glycerate. D-Glycerate + ATP <=> 2-Phospho-D-glycerate + ADP (R08572, EC 2.7.1.165). Catalysed by glycerate 2-kinase: DK63_1922.
- Acetate <=> Acetyl phosphate. ATP + Acetate <=> ADP + Acetyl phosphate (R00315, EC 2.7.2.1). Catalysed by acetate kinase: ackA (DK63_2368).
- Acetate => Acetyl-CoA. ATP + Acetate + CoA <=> AMP + Diphosphate + Acetyl-CoA (R00235, EC 6.2.1.1). Catalysed by acetyl-CoA synthetase: acs (DK63_1193), DK63_2432.
- 10-Formyltetrahydrofolate => 5,10-Methenyltetrahydrofolate. 5,10-Methenyltetrahydrofolate + H2O <=> 10-Formyltetrahydrofolate + H+ (R01655, EC 3.5.4.9). Catalysed by methylenetetrahydrofolate dehydrogenase (NADP+) / methenyltetrahydrofolate cyclohydrolase: DK63_2733.
- 5,10-Methenyltetrahydrofolate => 5,10-Methylenetetrahydrofolate. 5,10-Methylenetetrahydrofolate + NADP+ <=> 5,10-Methenyltetrahydrofolate + NADPH (R01220, EC 1.5.1.5). Catalysed by methylenetetrahydrofolate dehydrogenase (NADP+) / methenyltetrahydrofolate cyclohydrolase: DK63_2733.
- 5,10-Methylenetetrahydrofolate => 5-Methyltetrahydrofolate. 5-Methyltetrahydrofolate + NAD+ <=> 5,10-Methylenetetrahydrofolate + NADH + H+ (R07168, EC 1.5.1.54). Catalysed by methylenetetrahydrofolate reductase (NADH): metF (DK63_865).
- Propanoyl-CoA => Propenoyl-CoA. Electron-transferring flavoprotein + Propanoyl-CoA <=> Reduced electron-transferring flavoprotein + Propenoyl-CoA (R04432, EC 1.3.8.1). Catalysed by butyryl-CoA dehydrogenase: DK63_2428.
- 3-Oxopropanoate => Acetyl-CoA. 3-Oxopropanoate + CoA + NAD+ <=> Acetyl-CoA + CO2 + NADH + H+ (R00705, EC 1.2.1.18, 1.2.1.27). Catalysed by malonate-semialdehyde dehydrogenase (acetylating) / methylmalonate-semialdehyde dehydrogenase: mmsA (DK63_1211).
- 3-Oxopropanoate => Acetyl-CoA. 3-Oxopropanoate + CoA + NADP+ <=> Acetyl-CoA + CO2 + NADPH + H+ (R00706, EC 1.2.1.18). Catalysed by malonate-semialdehyde dehydrogenase (acetylating) / methylmalonate-semialdehyde dehydrogenase: mmsA.
- 2-Dehydro-3-deoxy-D-gluconate => 2-Dehydro-3-deoxy-6-phospho-D-gluconate. ATP + 2-Dehydro-3-deoxy-D-gluconate <=> ADP + 2-Dehydro-3-deoxy-6-phospho-D-gluconate (R01541, EC 2.7.1.45). Catalysed by 2-dehydro-3-deoxygluconokinase: DK63_305.
- Oxaloacetate => Phosphoenolpyruvate. ATP + Oxaloacetate <=> ADP + Phosphoenolpyruvate + CO2 (R00341, EC 4.1.1.49). Catalysed by phosphoenolpyruvate carboxykinase (ATP): pckA (DK63_1457).
- D-Ribose 5-phosphate <=> 5-Phospho-alpha-D-ribose 1-diphosphate. ATP + D-Ribose 5-phosphate <=> AMP + 5-Phospho-alpha-D-ribose 1-diphosphate (R01049, EC 2.7.6.1). Catalysed by ribose-phosphate pyrophosphokinase: prs (DK63_939).
- (Z)-But-2-ene-1,2,3-tricarboxylate <=> (2S,3R)-3-Hydroxybutane-1,2,3-tricarboxylate. (2S,3R)-3-Hydroxybutane-1,2,3-tricarboxylate <=> (Z)-But-2-ene-1,2,3-tricarboxylate + H2O (R04425, EC 4.2.1.99). Catalysed by aconitate hydratase A / 2-methylisocitrate dehydratase: acnA.
- Pyruvate => Acetyl-CoA. Pyruvate + CoA + NAD+ <=> Acetyl-CoA + CO2 + NADH + H+ (R00209, EC 1.2.1.104). Catalysed by pyruvate dehydrogenase E1 component subunit alpha: pdhA (DK63_566); pyruvate dehydrogenase E1 component subunit beta: DK63_565; dihydrolipoyl dehydrogenase: lpdA, lpdV; pyruvate dehydrogenase E2 component (dihydrolipoyllysine-residue acetyltransferase): DK63_3186, DK63_564.
- Butanoyl-CoA => Crotonoyl-CoA. Butanoyl-CoA + FAD <=> FADH2 + Crotonoyl-CoA (R01175, EC 1.3.8.1). Catalysed by butyryl-CoA dehydrogenase: DK63_2428.
- (S)-3-Hydroxybutanoyl-CoA <=> Acetoacetyl-CoA. (S)-3-Hydroxybutanoyl-CoA + NADP+ <=> Acetoacetyl-CoA + NADPH + H+ (R01976, EC 1.1.1.157). Catalysed by 3-hydroxybutyryl-CoA dehydrogenase: DK63_1334, DK63_2236, DK63_3047.
- 2-Oxoglutarate => Succinyl-CoA. 2-Oxoglutarate + CoA + NAD+ <=> Succinyl-CoA + CO2 + NADH + H+ (R08549, EC 1.2.1.105). Catalysed by 2-oxoglutarate dehydrogenase E1 component: sucA; dihydrolipoyl dehydrogenase: lpdA, lpdV; 2-oxoglutarate dehydrogenase E2 component (dihydrolipoamide succinyltransferase): sucB.
- alpha-D-Glucose 6-phosphate <=> beta-D-Fructose 6-phosphate (R02740, EC 5.3.1.9). Catalysed by glucose-6-phosphate isomerase: DK63_1855.
- L-Serine => Ammonia + Pyruvate. L-Serine <=> Pyruvate + Ammonia (R00220, EC 4.3.1.17, 4.3.1.19). Catalysed by L-serine dehydratase: DK63_609; threonine dehydratase: ilvA (DK63_487).
- Formaldehyde => Formate. S-Formylglutathione + H2O <=> Formate + Glutathione (R00527, EC 3.1.2.12). Catalysed by S-formylglutathione hydrolase: fghA (DK63_1666).
- Formaldehyde => Formate. S-(Hydroxymethyl)glutathione + NAD+ <=> S-Formylglutathione + NADH + H+ (R06983, EC 1.1.1.284). Catalysed by S-(hydroxymethyl)glutathione dehydrogenase / alcohol dehydrogenase: DK63_1669.

Modules complete in this genome
- Serine biosynthesis, glycerate-3P => serine (M00020)
- Cysteine biosynthesis, serine => cysteine (M00021)
- Citrate cycle, first carbon oxidation, oxaloacetate => 2-oxoglutarate (M00010)
- Citrate cycle, second carbon oxidation, 2-oxoglutarate => oxaloacetate (M00011)
- Glyoxylate cycle (M00012)
- Glycolysis, core module involving three-carbon compounds (M00002)
- Pentose phosphate pathway (Pentose phosphate cycle) (M00004)
- PRPP biosynthesis, ribose-5P => PRPP (M00005)
- Pentose phosphate pathway, oxidative phase, glucose-6P => ribulose-5P (M00006)
- Pentose phosphate pathway, non-oxidative phase, fructose-6P => ribose-5P (M00007)
- Entner-Doudoroff pathway, glucose-6P => glyceraldehyde-3P + pyruvate (M00008)
- Citrate cycle (TCA cycle, Krebs cycle) (M00009)
- Propanoyl-CoA metabolism, propanoyl-CoA => succinyl-CoA (M00741)
- Glycine cleavage system (M00621)
- Pyruvate oxidation, pyruvate => acetyl-CoA (M00307)
- CAM (Crassulacean acid metabolism), light (M00169)
